A KEGG organism pathway
Organism: Neisseria meningitidis MC58 (serogroup B) (Prokaryotes > Bacteria > Betaproteobacteria > Neisseria)
Genes are placed on KEGG's reference pathway by orthology. The organism may not use every step.

## Reaction sequence 1
1. Pyruvate + Thiamin diphosphate => 2-(alpha-Hydroxyethyl)thiamine diphosphate. Pyruvate + Thiamin diphosphate <=> 2-(alpha-Hydroxyethyl)thiamine diphosphate + CO2 (R00014, EC 1.2.4.1). Catalysed by pyruvate dehydrogenase E1 component: pdhA (NMB1341).
2. 2-(alpha-Hydroxyethyl)thiamine diphosphate + Enzyme N6-(lipoyl)lysine <=> [Dihydrolipoyllysine-residue acetyltransferase] S-acetyldihydrolipoyllysine + Thiamin diphosphate (R03270, EC 1.2.4.1). Catalysed by pyruvate dehydrogenase E1 component: pdhA.
3. [Dihydrolipoyllysine-residue acetyltransferase] S-acetyldihydrolipoyllysine => Acetyl-CoA + Enzyme N6-(dihydrolipoyl)lysine. Acetyl-CoA + Enzyme N6-(dihydrolipoyl)lysine <=> CoA + [Dihydrolipoyllysine-residue acetyltransferase] S-acetyldihydrolipoyllysine (R02569, EC 2.3.1.12). Catalysed by pyruvate dehydrogenase E2 component (dihydrolipoyllysine-residue acetyltransferase): aceF (NMB1342).
Alternative to steps 1-3: Pyruvate => Acetyl-CoA. Pyruvate + CoA + NAD+ <=> Acetyl-CoA + CO2 + NADH + H+ (R00209, EC 1.2.1.104). Catalysed by pyruvate dehydrogenase E1 component: pdhA; dihydrolipoyl dehydrogenase: NMB0947, lpdA1 (NMB0957), lpdA2 (NMB1344); pyruvate dehydrogenase E2 component (dihydrolipoyllysine-residue acetyltransferase): aceF.
4. Enzyme N6-(dihydrolipoyl)lysine <=> Enzyme N6-(lipoyl)lysine. Enzyme N6-(dihydrolipoyl)lysine + NAD+ <=> Enzyme N6-(lipoyl)lysine + NADH + H+ (R07618, EC 1.8.1.4). Catalysed by dihydrolipoyl dehydrogenase: NMB0947, lpdA1, lpdA2.

## Reaction sequence 2
1. Octanoyl-[acp] => [Lipoyl-carrier protein E2]-N6-octanoyl-L-lysine. Octanoyl-[acp] + Lipoyl-carrier protein E2 <=> [Lipoyl-carrier protein E2]-N6-octanoyl-L-lysine + Acyl-carrier protein (R12427, EC 2.3.1.181). Catalysed by lipoyl(octanoyl) transferase: lipB (NMB1217).
2. [Lipoyl-carrier protein E2]-N6-octanoyl-L-lysine => Enzyme N6-(dihydrolipoyl)lysine. [Lipoyl-carrier protein E2]-N6-octanoyl-L-lysine + [Fe-S] cluster scaffold protein carrying a [4Fe-4S]2+ cluster + 2 S-Adenosyl-L-methionine + 2 Reduced [2Fe-2S] ferredoxin + 8 H+ <=> Enzyme N6-(dihydrolipoyl)lysine + [Fe-S] cluster scaffold protein + 2 Hydrogen sulfide + 4 Fe2+ + 2 L-Methionine + 2 5'-Deoxyadenosine + 2 Oxidized [2Fe-2S] ferredoxin (R12423, EC 2.8.1.8). Catalysed by lipoyl synthase: lipA (NMB1216).
3. From the substrate of step 1: Octanoyl-[acp] => [Glycine cleavage system H]-N6-octanoyl-L-lysine. Octanoyl-[acp] + Glycine cleavage system H <=> [Glycine cleavage system H]-N6-octanoyl-L-lysine + Acyl-carrier protein (R12428, EC 2.3.1.181). Catalysed by lipoyl(octanoyl) transferase: lipB.
4. [Glycine cleavage system H]-N6-octanoyl-L-lysine => Dihydrolipoylprotein. [Glycine cleavage system H]-N6-octanoyl-L-lysine + [Fe-S] cluster scaffold protein carrying a [4Fe-4S]2+ cluster + 2 S-Adenosyl-L-methionine + 2 Reduced [2Fe-2S] ferredoxin + 8 H+ <=> Dihydrolipoylprotein + [Fe-S] cluster scaffold protein + 2 Hydrogen sulfide + 4 Fe2+ + 2 L-Methionine + 2 5'-Deoxyadenosine + 2 Oxidized [2Fe-2S] ferredoxin (R12424, EC 2.8.1.8). Catalysed by lipoyl synthase: lipA.

## Reaction sequence 3 (genes listed for only part of it)
1. Glycine + Lipoylprotein => [Protein]-S8-aminomethyldihydrolipoyllysine + CO2. Reaction R03425. No gene is listed for this step.
2. [Protein]-S8-aminomethyldihydrolipoyllysine + Tetrahydrofolate <=> Dihydrolipoylprotein + 5,10-Methylenetetrahydrofolate + Ammonia (R04125, EC 2.1.2.10). Catalysed by glycine cleavage system T protein (aminomethyltransferase): gcvT (NMB0574).
3. Dihydrolipoylprotein <=> Lipoylprotein. Dihydrolipoylprotein + NAD+ <=> Lipoylprotein + NADH + H+ (R03815, EC 1.8.1.4). Catalysed by dihydrolipoyl dehydrogenase: NMB0947, lpdA1, lpdA2.
4. From the substrate of step 2: Glycine + Tetrahydrofolate => Ammonia + 5,10-Methylenetetrahydrofolate. Glycine + Tetrahydrofolate + NAD+ <=> 5,10-Methylenetetrahydrofolate + Ammonia + CO2 + NADH + H+ (R01221, EC 1.4.1.27). Catalysed by dihydrolipoyl dehydrogenase: NMB0947, lpdA1, lpdA2; glycine cleavage system T protein (aminomethyltransferase): gcvT; glycine cleavage system H protein: gcvH (NMB0575).

## Further reactions
2-Oxoglutarate + Thiamin diphosphate => 3-Carboxy-1-hydroxypropyl-ThPP. 2-Oxoglutarate + Thiamin diphosphate <=> 3-Carboxy-1-hydroxypropyl-ThPP + CO2 (R00621, EC 1.2.4.2). Catalysed by 2-oxoglutarate dehydrogenase E1 component: sucA (NMB0955).
3-Carboxy-1-hydroxypropyl-ThPP + Enzyme N6-(lipoyl)lysine <=> [Dihydrolipoyllysine-residue succinyltransferase] S-succinyldihydrolipoyllysine + Thiamin diphosphate (R03316, EC 1.2.4.2). Catalysed by 2-oxoglutarate dehydrogenase E1 component: sucA.
[Dihydrolipoyllysine-residue succinyltransferase] S-glutaryldihydrolipoyllysine => Enzyme N6-(dihydrolipoyl)lysine + Glutaryl-CoA. Glutaryl-CoA + Enzyme N6-(dihydrolipoyl)lysine <=> CoA + [Dihydrolipoyllysine-residue succinyltransferase] S-glutaryldihydrolipoyllysine (R02571, EC 2.3.1.61). Catalysed by 2-oxoglutarate dehydrogenase E2 component (dihydrolipoamide succinyltransferase): sucB (NMB0956).
[Dihydrolipoyllysine-residue succinyltransferase] S-succinyldihydrolipoyllysine => Succinyl-CoA + Enzyme N6-(dihydrolipoyl)lysine. Succinyl-CoA + Enzyme N6-(dihydrolipoyl)lysine <=> CoA + [Dihydrolipoyllysine-residue succinyltransferase] S-succinyldihydrolipoyllysine (R02570, EC 2.3.1.61). Catalysed by 2-oxoglutarate dehydrogenase E2 component (dihydrolipoamide succinyltransferase): sucB.

Name of this pathway: Lipoic acid metabolism - Neisseria meningitidis MC58 (serogroup B)
KEGG pathway nme00785
Class: Metabolism > Metabolism of cofactors and vitamins

## Modules complete in this genome
Pyruvate oxidation, pyruvate => acetyl-CoA (M00307)
Lipoic acid biosynthesis, plants and bacteria, octanoyl-ACP => dihydrolipoyl-E2/H (M00881)
